# Valine, leucine and isoleucine biosynthesis - Klebsiella sp. LTGPAF-6F
KEGG pathway kll00290
Organism: Klebsiella sp. LTGPAF-6F (Prokaryotes > Bacteria > Enterobacteria > Klebsiella)
Projected from a reference pathway through KEGG orthologs, so not all of it need apply to this organism.
Class: Metabolism > Amino acid metabolism

[Valine/isoleucine biosynthesis, pyruvate => valine / 2-oxobutanoate => isoleucine (module M00019, complete in this genome)]
1. Pyruvate => (S)-2-Acetolactate. (S)-2-Acetolactate + CO2 <=> 2 Pyruvate (R00226, EC 2.2.1.6). Catalysed by acetolactate synthase I/II/III large subunit: BJF97_00750, BJF97_05140, BJF97_16530, BJF97_28590; acetolactate synthase I/III small subunit: BJF97_05145, BJF97_28585; acetolactate synthase II small subunit: BJF97_00755, BJF97_31575.
2. (S)-2-Acetolactate <=> 3-Hydroxy-3-methyl-2-oxobutanoic acid (R05071, EC 1.1.1.86). Catalysed by ketol-acid reductoisomerase: BJF97_00780, BJF97_31960.
3. 3-Hydroxy-3-methyl-2-oxobutanoic acid <=> (R)-2,3-Dihydroxy-3-methylbutanoate. (R)-2,3-Dihydroxy-3-methylbutanoate + NADP+ <=> 3-Hydroxy-3-methyl-2-oxobutanoic acid + NADPH + H+ (R04440, EC 1.1.1.86). Catalysed by ketol-acid reductoisomerase: BJF97_00780, BJF97_31960.
Alternative to steps 2-3: (S)-2-Acetolactate => (R)-2,3-Dihydroxy-3-methylbutanoate. (R)-2,3-Dihydroxy-3-methylbutanoate + NADP+ <=> (S)-2-Acetolactate + NADPH + H+ (R04439, EC 1.1.1.86). Catalysed by ketol-acid reductoisomerase: BJF97_00780, BJF97_31960.
4. (R)-2,3-Dihydroxy-3-methylbutanoate => 3-Methyl-2-oxobutanoic acid. (R)-2,3-Dihydroxy-3-methylbutanoate <=> 3-Methyl-2-oxobutanoic acid + H2O (R04441, EC 4.2.1.9). Catalysed by dihydroxy-acid dehydratase: BJF97_00765, BJF97_31565.
5. 3-Methyl-2-oxobutanoic acid => L-Valine. L-Valine + 2-Oxoglutarate <=> 3-Methyl-2-oxobutanoic acid + L-Glutamate (R01214, EC 2.6.1.42). Catalysed by branched-chain amino acid aminotransferase: BJF97_00760, BJF97_10855, BJF97_31570.
6. New starting compound: 2-Oxobutanoate => (S)-2-Aceto-2-hydroxybutanoate. Pyruvate + 2-Oxobutanoate <=> (S)-2-Aceto-2-hydroxybutanoate + CO2 (R08648, EC 2.2.1.6). Catalysed by acetolactate synthase I/II/III large subunit: BJF97_00750, BJF97_05140, BJF97_16530, BJF97_28590; acetolactate synthase I/III small subunit: BJF97_05145, BJF97_28585; acetolactate synthase II small subunit: BJF97_00755, BJF97_31575.
7. (S)-2-Aceto-2-hydroxybutanoate <=> (R)-3-Hydroxy-3-methyl-2-oxopentanoate (R05069, EC 1.1.1.86). Catalysed by ketol-acid reductoisomerase: BJF97_00780, BJF97_31960.
8. (R)-3-Hydroxy-3-methyl-2-oxopentanoate <=> (R)-2,3-Dihydroxy-3-methylpentanoate. (R)-2,3-Dihydroxy-3-methylpentanoate + NADP+ <=> (R)-3-Hydroxy-3-methyl-2-oxopentanoate + NADPH + H+ (R05068, EC 1.1.1.86). Catalysed by ketol-acid reductoisomerase: BJF97_00780, BJF97_31960.
9. (R)-2,3-Dihydroxy-3-methylpentanoate => (S)-3-Methyl-2-oxopentanoic acid. (R)-2,3-Dihydroxy-3-methylpentanoate <=> (S)-3-Methyl-2-oxopentanoic acid + H2O (R05070, EC 4.2.1.9). Catalysed by dihydroxy-acid dehydratase: BJF97_00765, BJF97_31565.
10. (S)-3-Methyl-2-oxopentanoic acid => L-Isoleucine. L-Isoleucine + 2-Oxoglutarate <=> (S)-3-Methyl-2-oxopentanoic acid + L-Glutamate (R02199, EC 2.6.1.42). Catalysed by branched-chain amino acid aminotransferase: BJF97_00760, BJF97_10855, BJF97_31570.

[Leucine biosynthesis, 2-oxoisovalerate => 2-oxoisocaproate (module M00432, complete in this genome)]
1. 3-Methyl-2-oxobutanoic acid + Acetyl-CoA => alpha-Isopropylmalate. alpha-Isopropylmalate + CoA <=> Acetyl-CoA + 3-Methyl-2-oxobutanoic acid + H2O (R01213, EC 2.3.3.13). Catalysed by 2-isopropylmalate synthase: BJF97_05130, BJF97_22660.
2. alpha-Isopropylmalate <=> (2R,3S)-3-Isopropylmalate. alpha-Isopropylmalate <=> 2-Isopropylmaleate + H2O (R03968, EC 4.2.1.33). Catalysed by 3-isopropylmalate/(R)-2-methylmalate dehydratase large subunit: BJF97_05120; 3-isopropylmalate/(R)-2-methylmalate dehydratase small subunit: BJF97_05115. Then: (2R,3S)-3-Isopropylmalate <=> 2-Isopropylmaleate + H2O (R04001, EC 4.2.1.33). Catalysed by 3-isopropylmalate/(R)-2-methylmalate dehydratase large subunit: BJF97_05120; 3-isopropylmalate/(R)-2-methylmalate dehydratase small subunit: BJF97_05115.
3. (2R,3S)-3-Isopropylmalate => 4-Methyl-2-oxopentanoate. (2R,3S)-3-Isopropylmalate + NAD+ <=> (2S)-2-Isopropyl-3-oxosuccinate + NADH + H+ (R04426, EC 1.1.1.85). Catalysed by 3-isopropylmalate dehydrogenase: BJF97_05125. Then: 4-Methyl-2-oxopentanoate + CO2 <=> (2S)-2-Isopropyl-3-oxosuccinate (R01652). Non-enzymatic.

[Isoleucine biosynthesis, pyruvate => 2-oxobutanoate (module M00535, partly present)]
1. Pyruvate => (R)-2-Methylmalate. Reaction R07399. No gene is listed for this step.
2. (R)-2-Methylmalate => 2-Methylmaleate. (R)-2-Methylmalate <=> 2-Methylmaleate + H2O (R03896, EC 4.2.1.35). Catalysed by 3-isopropylmalate/(R)-2-methylmalate dehydratase large subunit: BJF97_05120; 3-isopropylmalate/(R)-2-methylmalate dehydratase small subunit: BJF97_05115.
3. 2-Methylmaleate => D-erythro-3-Methylmalate. 2-Methylmaleate + H2O <=> D-erythro-3-Methylmalate (R03898, EC 4.2.1.35). Catalysed by 3-isopropylmalate/(R)-2-methylmalate dehydratase large subunit: BJF97_05120; 3-isopropylmalate/(R)-2-methylmalate dehydratase small subunit: BJF97_05115.
4. D-erythro-3-Methylmalate => 2-Oxobutanoate. 2-Oxobutanoate + CO2 + NADH + H+ <=> D-erythro-3-Methylmalate + NAD+ (R00994, EC 1.1.1.85). Catalysed by 3-isopropylmalate dehydrogenase: BJF97_05125.

[Further reactions]
L-Threonine => 2-Oxobutanoate. L-Threonine <=> 2-Oxobutanoate + Ammonia (R00996, EC 4.3.1.19). Catalysed by threonine dehydratase: BJF97_00770, BJF97_31560.
3-Methyl-2-oxobutanoic acid <=> L-Valine. L-Valine + Pyruvate <=> 3-Methyl-2-oxobutanoic acid + L-Alanine (R01215, EC 2.6.1.66). Catalysed by valine--pyruvate aminotransferase: BJF97_27825; alanine-synthesizing transaminase: BJF97_20580.
L-Leucine <=> 4-Methyl-2-oxopentanoate. L-Leucine + 2-Oxoglutarate <=> 4-Methyl-2-oxopentanoate + L-Glutamate (R01090, EC 2.6.1.42). Catalysed by branched-chain amino acid aminotransferase: BJF97_00760, BJF97_10855, BJF97_31570.

[Modules complete in this genome]
Valine/isoleucine biosynthesis, pyruvate => valine / 2-oxobutanoate => isoleucine (M00019)
Isoleucine biosynthesis, threonine => 2-oxobutanoate => isoleucine (M00570)
Leucine biosynthesis, 2-oxoisovalerate => 2-oxoisocaproate (M00432)
